Pathway: Flagellar assembly - Lacticaseibacillus rhamnosus LOCK908
KEGG pathway lrc02040
Organism: Lacticaseibacillus rhamnosus LOCK908 (Prokaryotes > Bacteria > Bacilli > Lacticaseibacillus)
The steps and any description are KEGG's general ones. This genome's genes are matched to them by orthology.
Class: Cellular Processes > Cell motility

Genes:
  LOCK908_0566: ABC-type amino acid transport/signal transduction system, periplasmic component/domain protein [K02424]
  LOCK908_1576: RNA polymerase sigma factor RpoD [K03086]
